terpenoid backbone biosynthesis in an organism or community that the file does not name
Subsystem of Model Exported from COBRA Toolbox (emilpaulitz/PCM), a genome-scale metabolic model of an organism or community that the file does not name. It holds 21 reactions and 39 genes.

- NADP+ + 2-C-Methyl-D-erythritol_4-phosphate ⇌ NADPH + H+, proton + 1-Deoxy-D-xylulose_5-phosphate in the chloroplast. 1-deoxy-D-xylulose-5-phosphate_isomeroreductase (EC 1.1.1.267), encoded by LOC11438073 or LOC25500270.
- 3 NADPH + 3 H+, proton + Geranylgeranyl_diphosphate → 3 NADP+ + [PR010401] Phytyl_diphosphate in the chloroplast. geranylgeranyl reductase (EC 1.3.1.83), encoded by LOC11429848 or lcl_NC_053045.1_prot_XP_039689092.1_5263.
- 2 H+, proton + 2 Reduced ferredoxin + [PR0101] 1-Hydroxy-2-methyl-2-butenyl_4-diphosphate → H2O, water + [PR0101] Isopentenyl_diphosphate + 2 Oxidized ferredoxin in the chloroplast. isopentenyl-diphosphate:ferredoxin oxidoreductase (EC 1.17.7.4), encoded by LOC25492711.
- H2O, water + [FA0705] CoA 2:0 [Acetyl coenzyme A] + Acetoacetyl-CoA → CoA + (S)-3-Hydroxy-3-methylglutaryl-CoA in the chloroplast. acetyl-CoA:acetoacetyl-CoA C-acetyltransferase (thioester-hydrolysing, carboxymethyl-forming) (EC 2.3.3.10), encoded by Potri.003G120300 or Potri.001G111700 or Potri.003G120400. Evidence and GPR from Uniprot or BRENDA
- [PR0101] Isopentenyl_diphosphate ⇌ Dimethylallyl_diphosphate in the chloroplast. isopentenyl-diphosphate Delta3-Delta2-isomerase (EC 5.3.3.2), encoded by LOC11415814 or lcl_NC_053048.1_prot_XP_003624178.1_2698.
- [PR0101] Isopentenyl_diphosphate + Dimethylallyl_diphosphate → Diphosphate, Pyrophosphate + Geranyl_diphosphate in the chloroplast. dimethylallyltranstransferase_d0 (EC 2.5.1.1), no gene assigned.
- Cytidine triphosphate + H+, proton + 2-C-Methyl-D-erythritol_4-phosphate ⇌ Diphosphate, Pyrophosphate + 4-Cytidine_5-diphospho-2-C-methyl-D-erythritol in the chloroplast. 2-C-methyl-D-erythritol 4-phosphate cytidylyltransferase (EC 2.7.7.60), encoded by LOC25494363.
- [PR0101] Isopentenyl_diphosphate + [PR010301] trans_trans-Farnesyl_diphosphate ⇌ Diphosphate, Pyrophosphate + Geranylgeranyl_diphosphate in the chloroplast. geranylgeranyl pyrophosphate synthetase d0 (EC 2.5.1.29), no gene assigned.
- 3 H+, proton + 2 [PR0101] Isopentenyl_diphosphate + Geranylgeranyl_diphosphate → 2 Diphosphate, Pyrophosphate + all-trans-Hexaprenyl diphosphate in the chloroplast. geranylgeranyl-diphosphate:isopentenyl-diphosphate transferase (adding 2 isopentenyl units) (EC 2.5.1.82), encoded by GRMZM2G112728_T05.CDS or GRMZM2G163809_T05.CDS or GRMZM2G112728_T03.CDS or GRMZM2G115077_T01.CDS or GRMZM2G112728_T01.CDS or GRMZM2G163809_T03.CDS or GRMZM2G163809_T06.CDS or GRMZM2G112728_T06.CDS or GRMZM2G112728_T04.CDS or GRMZM2G163809_T04.CDS or GRMZM2G112728_T02.CDS or GRMZM2G163809_T01.CDS or GRMZM2G163809_T02.CDS. Evidence and GPR from Uniprot or BRENDA
- Adenosine 5-triphosphate + 4-Cytidine_5-diphospho-2-C-methyl-D-erythritol → Adenosine 5-diphosphate + H+, proton + 2-Phospho-4-cytidine_5-diphospho-2-C-methyl-D-erythritol in the chloroplast. CDP-ME_kinase (EC 2.7.1.148), encoded by LOC25490472.
- 2 H+, proton + 2 Reduced ferredoxin + [PR0101] 1-Hydroxy-2-methyl-2-butenyl_4-diphosphate → H2O, water + 2 Oxidized ferredoxin + Dimethylallyl_diphosphate in the chloroplast. dimethylallyl diphosphate:ferredoxin oxidoreductase (EC 1.17.7.4), encoded by LOC25492711.
- Dimethylallyl_diphosphate → Diphosphate, Pyrophosphate + Isoprene in the chloroplast. dimethylallyl-diphosphate diphosphate-lyase (isoprene-forming) (EC 4.2.3.27), no gene assigned. Evidence and GPR from Uniprot or BRENDA
- Pyruvate + H+, proton + Glyceraldehyde 3-phosphate → CO2, carbon dioxide + 1-Deoxy-D-xylulose_5-phosphate in the chloroplast. 1-deoxy-D-xylulose-5-phosphate_synthase (EC 2.2.1.7), encoded by LOC11405342 or LOC11441515 or LOC25501402 or lcl_NC_053043.1_prot_XP_003594033.1_898 or lcl_NC_053045.1_prot_XP_003609567.1_5823.
- H+, proton + 2 Reduced ferredoxin + 2-C-Methyl-D-erythritol 2 4-cyclodiphosphate → H2O, water + 2 Oxidized ferredoxin + [PR0101] 1-Hydroxy-2-methyl-2-butenyl_4-diphosphate in the chloroplast. (E)-4-hydroxy-3-methylbut-2-enyl-diphosphate synthase (EC 1.17.7.1), encoded by LOC11413255 or lcl_NC_053043.1_prot_XP_024632500.1_4162.
- 2 [FA0705] CoA 2:0 [Acetyl coenzyme A] + 4 H+, proton ⇌ CoA + Acetoacetyl-CoA in the chloroplast. acetyl-CoA:acetyl-CoA C-acetyltransferase (EC 2.3.1.16, 2.3.1.9), encoded by lcl_NC_053044.1_prot_XP_039687629.1_91 or lcl_NC_053045.1_prot_XP_013458662.2_6751 or lcl_NC_053046.1_prot_XP_003618039.1_4696 or lcl_NC_053046.1_prot_XP_024639132.1_4695. Evidence and GPR from Uniprot or BRENDA
- 3 H+, proton + 3 [PR0101] Isopentenyl_diphosphate + [PR010301] trans_trans-Farnesyl_diphosphate → 3 Diphosphate, Pyrophosphate + all-trans-Hexaprenyl diphosphate in the chloroplast. (2E,6E)-farnesyl-diphosphate:isopentenyl-diphosphate farnesyltranstransferase (adding 3 isopentenyl units) (EC 2.5.1.83), encoded by lcl_NC_053043.1_prot_XP_013464447.1_3109. Evidence and GPR from Uniprot or BRENDA
- 3 H+, proton + 4 [PR0101] Isopentenyl_diphosphate + [PR010301] trans_trans-Farnesyl_diphosphate → 4 Diphosphate, Pyrophosphate + all-trans-Heptaprenyl diphosphate in the chloroplast. (2E,6E)-farnesyl-diphosphate:isopentenyl-diphosphate farnesyltranstransferase (adding 4 isopentenyl units) (EC 2.5.1.30), encoded by lcl_NC_053043.1_prot_XP_013464447.1_3109. Evidence and GPR from Uniprot or BRENDA
- 3 H+, proton + 5 [PR0101] Isopentenyl_diphosphate + [PR010301] trans_trans-Farnesyl_diphosphate → 5 Diphosphate, Pyrophosphate + all-trans-Octaprenyl diphosphate in the chloroplast. (2E,6E)-farnesyl-diphosphate:isopentenyl-diphosphate farnesyltranstransferase (adding 5 isopentenyl units) (EC 2.5.1.90), encoded by GRMZM2G112728_T05.CDS or GRMZM2G163809_T05.CDS or GRMZM2G112728_T03.CDS or GRMZM2G115077_T01.CDS or GRMZM2G112728_T01.CDS or GRMZM2G163809_T03.CDS or GRMZM2G163809_T06.CDS or GRMZM2G112728_T06.CDS or GRMZM2G112728_T04.CDS or GRMZM2G163809_T04.CDS or GRMZM2G112728_T02.CDS or GRMZM2G163809_T01.CDS or GRMZM2G163809_T02.CDS. Evidence and GPR from Uniprot or BRENDA
- 2-Phospho-4-cytidine_5-diphospho-2-C-methyl-D-erythritol → Cytidine 5-monophosphate + 2-C-Methyl-D-erythritol 2 4-cyclodiphosphate in the chloroplast. 2-Phospho-4-(cytidine 5'-diphospho)-2-C-methyl-D-erythritol CMP-lyase (cyclizing) (EC 4.6.1.12), encoded by LOC11443066.
- [PR0101] Isopentenyl_diphosphate + Geranyl_diphosphate → Diphosphate, Pyrophosphate + [PR010301] trans_trans-Farnesyl_diphosphate in the chloroplast. (2E,6E)-farnesyl diphosphate synthase (EC 2.5.1.10), no gene assigned.
- NAD+ + (2E,6E)-Farnesol → NADH + H+, proton + 2-trans,6-trans-Farnesal in the chloroplast. (2E,6E)-farnesol:NAD+ 1-oxidoreductase (EC 1.1.1.354), encoded by GRMZM5G836994_T01.CDS. Evidence and GPR from Uniprot or BRENDA

Genes: LOC11415814, lcl_NC_053048.1_prot_XP_003624178.1_2698, LOC11429848, lcl_NC_053045.1_prot_XP_039689092.1_5263, LOC11443066, LOC25492711, LOC11405342, LOC11441515, LOC25501402, lcl_NC_053043.1_prot_XP_003594033.1_898, lcl_NC_053045.1_prot_XP_003609567.1_5823, LOC11438073, LOC25500270, LOC25494363, LOC25490472, LOC11413255, lcl_NC_053043.1_prot_XP_024632500.1_4162, lcl_NC_053044.1_prot_XP_039687629.1_91, lcl_NC_053045.1_prot_XP_013458662.2_6751, lcl_NC_053046.1_prot_XP_003618039.1_4696, lcl_NC_053046.1_prot_XP_024639132.1_4695, lcl_NC_053043.1_prot_XP_013464447.1_3109, GRMZM5G836994_T01.CDS, GRMZM2G112728_T05.CDS, GRMZM2G163809_T05.CDS, GRMZM2G112728_T03.CDS, GRMZM2G115077_T01.CDS, GRMZM2G112728_T01.CDS, GRMZM2G163809_T03.CDS, GRMZM2G163809_T06.CDS, GRMZM2G112728_T06.CDS, GRMZM2G112728_T04.CDS, GRMZM2G163809_T04.CDS, GRMZM2G112728_T02.CDS, GRMZM2G163809_T01.CDS, GRMZM2G163809_T02.CDS, Potri.003G120300, Potri.001G111700, Potri.003G120400